One subsystem of SRR9275321.asm1 (Gibbons-Lab/2021_microbiome_course_data), a genome-scale metabolic model of an organism or community that the file does not name: 4 reactions and 2 genes.
The model file names no subsystems; reactions are grouped by the subsystem or pathway that their identifiers have in BiGG, VMH, KEGG or MetaCyc, so a group may be only a fragment of its pathway.

1. Dehydroglycine Hydratase
   Dehydroglycine + H2O + H+ -> Glyoxylate + Ammonium  (cytosol)
   Genes: none (spontaneous)

2. Glycolate dehydrogenase (NAD), EC 1.1.1.26, 1.1.1.29, 1.1.1.79
   Glyoxylate + H+ + NADH -> Glycolate + NAD+  (cytosol)
   Genes: k141_34_81

3. Glycolate dehydrogenase (NADP), EC 1.1.1.79
   Glyoxylate + H+ + NADPH -> Glycolate + NADP+  (cytosol)
   Genes: k141_34_81

4. Glycerate kinase, EC 2.7.1.31
   ATP + (R)-Glycerate -> 3-Phospho-D-glycerate + ADP + H+  (cytosol)
   Genes: k141_30_41

Subsystem: Glyoxylate Metabolism